palmitate biosynthesis II (bacteria and plants) in an organism or community that the file does not name
Subsystem of BPE_RA9 (Devlin-Moyer/macaw), a genome-scale metabolic model of an organism or community that the file does not name. It holds 15 reactions and 9 genes.

1. (R)-3-hydroxydecanoyl-[acp] dehydratase;(3R)-3-hydroxydecanoyl-[acp] dehydratase;(3R)-3-hydroxydecanoyl-[acyl-carrier protein] dehydratase;3-hydroxydecanoyl-[acyl-carrier-protein] dehydratase;(R)3-hydroxydecenoyl-[acp]-[acyl-carrier protein]hydro-lyase (trans-Delta2-decenoyl-[acyl-carrier-protein]-forming);3-hydroxydecanoyl-[acp] dehydrase (RXN-9655), EC 2.3.1.86, 2.3.1.85, 4.2.1.59
   (R)-3-Hydroxydecanoyl-[acyl-carrier protein] => O-(S-2E-decenoylpantetheine-4'-phosphoryl)-L-serine residue + H2O  (system)
   Genes: BP1430

2. decanoyl-[acp] reductase;decanoyl-[acyl-carrier-protein] reductase (RXN-9660), EC 1.3.1.9
   NADH + H+ + O-(S-2E-decenoylpantetheine-4'-phosphoryl)-L-serine residue => Decanoyl-ACP + NAD+  (system)
   Genes: BP1002 or BP3215

3. (R)-3-hydroxymyristoyl-[acp] dehydratase;3-hydroxymyristoyl-[acyl-carrier protein] dehydratase;(R)3-hydroxymyristoyl-[acp]-[acyl-carrier protein]hydro-lyase (trans-tetradeca-2-enoyl-[acyl-carrier-protein]-forming);(3R)-3-hydroxymyristoyl-[acyl-carrier protein] dehydratase (RXN-9537), EC 2.3.1.86, 2.3.1.85, 4.2.1.59
   HMA => (2E)-Tetradecenoyl-[acp] + H2O  (system)
   Genes: BP1430

4. myristoyl-[acp] reductase;myristoyl-[acyl-carrier-protein] reductase (RXN-9662), EC 1.3.1.9
   NADH + H+ + (2E)-Tetradecenoyl-[acp] => Myristoyl-ACP + NAD+  (system)
   Genes: BP1002 or BP3215

5. (3R)-3-hydroxypalmitoyl-[acyl-carrier protein] dehydratase;3-hydroxypalmitoyl-[acp] dehydratase;3-hydroxypalmitoyl-ACP dehydratase;(R)-3-hydroxypalmitoyl-ACP dehydratase (4.2.1.61-RXN), EC 2.3.1.86, 2.3.1.85, 4.2.1.59
   O-(S-3R-hydroxyhexadecanoylpantetheine-4'-phosphoryl)-L-serine residue => (2E)-Hexadecenoyl-[acp] + H2O  (system)
   Genes: BP1430
   Evidence: PMID 4881058

6. palmitoyl-[acyl-carrier-protein] reductase;palmitoyl-[acp] reductase (RXN-9663), EC 1.3.1.9
   (2E)-Hexadecenoyl-[acp] + NADH + H+ => NAD+ + Palmitoyl-ACP  (system)
   Genes: BP1002 or BP3215

7. acetoacetyl-[acyl-carrier-protein]:NADPH+ oxidoreductase;acetoacyl-[acp] reductase;3-oxoacyl-[acyl-carrier-protein] reductase;acetoacetyl-[acyl-carrier protein] reductase;acetoacetyl-[acp] reductase (RXN-9514), EC 2.3.1.86, 2.3.1.85, 1.1.1.100
   Acetoacetyl-ACP + NADPH + H+ => Beta-3-hydroxybutyryl-ACPs + NADP+  (system)
   Genes: BP1128 or BP1132 or BP1222 or BP1668 or BP1785 or BP2441

8. (R)-3-hydroxybutanoyl-[acp] dehydratase;3-hydroxyacyl-ACP dehydratase, mitochondrial;(R)-3-hydroxybutanoyl-[acyl-carrier protein] hydro-lyase;(3R)-3-hydroxybutanoyl-[acyl-carrier-protein] dehydrase;(3R)-3-hydroxybutanoyl-[acyl-carrier protein] dehydratase (4.2.1.58-RXN), EC 2.3.1.86, 2.3.1.85, 4.2.1.59
   Beta-3-hydroxybutyryl-ACPs => Crotonyl-ACPs + H2O  (system)
   Genes: BP1430

9. crotonyl-[acp] reductase;crotonyl-[acyl-carrier-protein] reductase (NADH) (RXN-9657), EC 1.3.1.9
   Crotonyl-ACPs + NADH + H+ => Butyryl-ACP + NAD+  (system)
   Genes: BP1002 or BP3215

10. (3R)-3-hydroxyhexanoyl-[acyl-carrier protein] dehydratase;(R)-3-hydroxyhexanoyl-[acp] dehydratase;(R)3-hydroxyhexanoyl-[acp]-[acyl-carrier protein]hydro-lyase (trans-hex-2-enoyl-[acyl-carrier-protein]-forming) (RXN-9520), EC 2.3.1.86, 2.3.1.85, 4.2.1.59
   D-3-Hydroxyhexanoyl-[acp] => (2E)-Hexenoyl-[acp] + H2O  (system)
   Genes: BP1430

11. hexanoyl-[acp] reductase;hexanoyl-[acyl-carrier-protein] reductase (RXN-9658), EC 1.3.1.9
   (2E)-Hexenoyl-[acp] + NADH + H+ => Hexanoyl-ACP + NAD+  (system)
   Genes: BP1002 or BP3215

12. (R)-3-hydroxydodecanoyl-[acp] dehydratase;(R)3-hydroxydodecanoyl-[acp]-[acyl-carrier protein]hydro-lyase (trans-dodeca-2-enoyl-[acyl-carrier-protein]-forming);(3R)-3-hydroxydodecanoyl dehydratase;3-hydroxydodecanoyl-[acyl-carrier protein] dehydratase;(3R)-3-hydroxydodecanoyl-[acyl-carrier protein] dehydratase (RXN-9533), EC 2.3.1.86, 2.3.1.85, 4.2.1.59
   D-3-Hydroxydodecanoyl-[acp] => (2E)-Dodecenoyl-[acp] + H2O  (system)
   Genes: BP1430

13. dodecanoyl-[acyl-carrier-protein] reductase;dodecanoyl-[acp] reductase;dodeconyl-[acp] reductase (RXN-9661), EC 1.3.1.9
   (2E)-Dodecenoyl-[acp] + NADH + H+ => Dodecanoyl-ACP + NAD+  (system)
   Genes: BP1002 or BP3215

14. 3-hydroxyoctanoyl-[acp] dehydratase;(R)3-hydroxyoctanoyl-[acp]-[acyl-carrier protein]hydro-lyase (trans-oct-2-enoyl-[acyl-carrier-protein]-forming);(3R)-3-hydroxyoctanoyl-[acyl-carrier protein] dehydratase;3-hydroxyoctanoyl-[acyl-carrier-protein] dehydratase;(R)-3-hydroxyoctanoyl-[acp]dehydratase (4.2.1.59-RXN), EC 2.3.1.86, 2.3.1.85, 4.2.1.59
   3-Hydroxy-octanoyl-ACPs => (2E)-Octenoyl-[acp] + H2O  (system)
   Genes: BP1430

15. octanoyl-[acp] reductase;octanoyl-[acyl-carrier-protein] reductase (RXN-9659), EC 1.3.1.9
   (2E)-Octenoyl-[acp] + NADH + H+ => NAD+ + Octanoyl-ACP  (system)
   Genes: BP1002 or BP3215